B_wexlerae (DriesClose/Validation-PaRMMoSaHN): cutin biosynthesis
Organism: an organism or community that the file does not name
47 reactions and 1 gene.

reaction | equation | compartment | EC | gene rule | PMID
Butanoate:CoA ligase (AMP-forming) | ATP + CoA + Butyrate => PPi + H+ + AMP + Butyryl-CoA | cytosol | 6.2.1.2, 6.2.1.3 | KMAKEL_13825 | -
FACOAL140(ISO) | ATP + CoA + fa1 => PPi + AMP + fa1coa | cytosol | 6.2.1.2, 6.2.1.3 | KMAKEL_13825 | -
FACOAL150(anteiso) | ATP + CoA + fa4 => PPi + AMP + fa4coa | cytosol | 6.2.1.2, 6.2.1.3 | KMAKEL_13825 | -
FACOAL150(ISO) | ATP + CoA + fa3 => PPi + AMP + fa3coa | cytosol | 6.2.1.2, 6.2.1.3 | KMAKEL_13825 | -
FACOAL160(ISO) | ATP + CoA + fa6 => PPi + AMP + fa6coa | cytosol | 6.2.1.2, 6.2.1.3 | KMAKEL_13825 | -
FACOAL170(anteiso) | ATP + CoA + fa12 => PPi + AMP + fa12coa | cytosol | 6.2.1.2, 6.2.1.3 | KMAKEL_13825 | -
FACOAL170(ISO) | ATP + CoA + fa11 => PPi + AMP + fa11coa | cytosol | 6.2.1.2, 6.2.1.3 | KMAKEL_13825 | -
fatty-acid-CoA ligase (decanoate transport via vectoral Co-A coupling) | ATP [cytosol] + CoA [cytosol] + H+ [extracellular space] + Decanoate [extracellular space] => PPi [cytosol] + 2 H+ [cytosol] + AMP [cytosol] + Decanoyl-CoA [cytosol] | several | 6.2.1.2, 6.2.1.3 | KMAKEL_13825 | -
decanoyl-CoA hydrolase | H2O + Decanoyl-CoA => H+ + CoA + Decanoate | cytosol | 3.1.2.2 | - | -
fatty-acid--CoA ligase (decanoate), peroxisomal | ATP + CoA + Decanoate => PPi + H+ + AMP + Decanoyl-CoA | cytosol | 6.2.1.2, 6.2.1.3 | KMAKEL_13825 | -
fatty-acid-CoA ligase (dodecanoate transport via vectoral Co-A coupling) | ATP [cytosol] + CoA [cytosol] + H+ [extracellular space] + ddca [extracellular space] => PPi [cytosol] + 2 H+ [cytosol] + AMP [cytosol] + Lauroyl-CoA [cytosol] | several | 6.2.1.2, 6.2.1.3 | KMAKEL_13825 | -
lauroyl-CoA hydrolase | H2O + Lauroyl-CoA => H+ + CoA + ddca | cytosol | 3.1.2.2 | - | -
acyl-coenzyme A ligase | ATP + CoA + ddca => PPi + H+ + AMP + Lauroyl-CoA | cytosol | 6.2.1.2, 6.2.1.3 | KMAKEL_13825 | -
fatty-acid-CoA ligase (tetradecanoate transport via vectoral Co-A coupling) | ATP [cytosol] + CoA [cytosol] + H+ [extracellular space] + Myristic acid [extracellular space] => PPi [cytosol] + 2 H+ [cytosol] + AMP [cytosol] + Myristoyl-CoA [cytosol] | several | 6.2.1.2, 6.2.1.3 | KMAKEL_13825 | -
myristoyl-CoA hydrolase | H2O + Myristoyl-CoA => H+ + CoA + Myristic acid | cytosol | 3.1.2.2 | - | -
acyl-coenzyme A ligase | ATP + CoA + Myristic acid => PPi + H+ + AMP + Myristoyl-CoA | cytosol | 6.2.1.2, 6.2.1.3 | KMAKEL_13825 | -
fatty-acid-CoA ligase (tetradecenoate transport via vectoral Co-A coupling) | ATP [cytosol] + CoA [cytosol] + H+ [extracellular space] + tetradecenoate [extracellular space] => PPi [cytosol] + H+ [cytosol] + AMP [cytosol] + Tetradecenoyl-CoA [cytosol] | several | 6.2.1.2, 6.2.1.3 | KMAKEL_13825 | -
fatty-acid-CoA ligase (hexadecanoate transport via vectoral Co-A coupling) | ATP [cytosol] + CoA [cytosol] + H+ [extracellular space] + Palmitate [extracellular space] => PPi [cytosol] + 2 H+ [cytosol] + AMP [cytosol] + Palmitoyl-CoA [cytosol] | several | 6.2.1.2, 6.2.1.3 | KMAKEL_13825 | -
Palmitoyl-CoA hydrolase | H2O + Palmitoyl-CoA => H+ + CoA + Palmitate | cytosol | 3.1.2.2 | - | -
Palmitate:CoA ligase (AMP-forming) | ATP + CoA + Palmitate => PPi + H+ + AMP + Palmitoyl-CoA | cytosol | 6.2.1.2, 6.2.1.3 | KMAKEL_13825 | -
fatty-acid-CoA ligase (hexadecenoate transport via vectoral Co-A coupling) | ATP [cytosol] + CoA [cytosol] + H+ [extracellular space] + hexadecenoate [extracellular space] => PPi [cytosol] + H+ [cytosol] + AMP [cytosol] + Hexadecenoyl-CoA [cytosol] | several | 6.2.1.2, 6.2.1.3 | KMAKEL_13825 | -
fatty-acid-CoA ligase (octadecanoate transport via vectoral Co-A coupling) | ATP [cytosol] + CoA [cytosol] + H+ [extracellular space] + ocdca [extracellular space] => PPi [cytosol] + 2 H+ [cytosol] + AMP [cytosol] + strcoa [cytosol] | several | 6.2.1.2, 6.2.1.3 | KMAKEL_13825 | -
Stearoyl-CoA hydrolase | H2O + strcoa => H+ + CoA + ocdca | cytosol | 3.1.2.2 | - | -
acyl-coenzyme A ligase | ATP + CoA + ocdca => PPi + H+ + AMP + strcoa | cytosol | 6.2.1.2, 6.2.1.3 | KMAKEL_13825 | -
fatty-acid-CoA ligase (octadecenoate transport via vectoral Co-A coupling) | ATP [cytosol] + CoA [cytosol] + H+ [extracellular space] + octadecenoate [extracellular space] => PPi [cytosol] + H+ [cytosol] + AMP [cytosol] + Octadecenoyl-CoA [cytosol] | several | 6.2.1.2, 6.2.1.3 | KMAKEL_13825 | -
fatty-acid-CoA ligase (hexanoate transport via vectoral Co-A coupling) | ATP [cytosol] + CoA [cytosol] + H+ [extracellular space] + Hexanoate [extracellular space] => PPi [cytosol] + 2 H+ [cytosol] + AMP [cytosol] + Hexanoyl-CoA [cytosol] | several | 6.2.1.2, 6.2.1.3 | KMAKEL_13825 | -
fatty-acid-CoA ligase (octanoate transport via vectoral Co-A coupling) | ATP [cytosol] + CoA [cytosol] + H+ [extracellular space] + octanoate [extracellular space] => PPi [cytosol] + 2 H+ [cytosol] + AMP [cytosol] + Octanoyl-CoA [cytosol] | several | 6.2.1.2, 6.2.1.3 | KMAKEL_13825 | -
octanoyl-CoA ligase | ATP + CoA + octanoate => PPi + H+ + AMP + Octanoyl-CoA | cytosol | 6.2.1.2, 6.2.1.3 | KMAKEL_13825 | -
fatty-acid--CoA ligase (octadecynoate) | ATP + CoA + octadecynoate => PPi + AMP + Octadecynoyl-CoA | cytosol | 6.2.1.2, 6.2.1.3 | KMAKEL_13825 | -
fatty-acid--CoA ligase (Iso-C16:1) | ATP + CoA + Fatty acid (Iso-C16:1) <=> PPi + H+ + AMP + Iso-C16:1 CoA | cytosol | 6.2.1.2, 6.2.1.3 | KMAKEL_13825 | -
fatty-acid--CoA ligase (anteiso-C17:1) | ATP + CoA + Fatty acid (Anteiso-C17:1) <=> PPi + H+ + AMP + Anteiso-C17:1 CoA | cytosol | 6.2.1.2, 6.2.1.3 | KMAKEL_13825 | -
fatty-acid--CoA ligase (Iso-C17:1) | ATP + CoA + Fatty acid (Iso-C17:1) <=> PPi + H+ + AMP + Iso-C17:1 CoA | cytosol | 6.2.1.2, 6.2.1.3 | KMAKEL_13825 | -
fatty-acid--CoA ligase (Iso-C14:0) | ATP + CoA + fa1 => PPi + AMP + Iso-C14:0 CoA | cytosol | 6.2.1.2, 6.2.1.3 | KMAKEL_13825 | -
fatty-acid--CoA ligase (anteiso-C15:0) | ATP + CoA + fa4 => PPi + AMP + Anteiso-C15:0 CoA | cytosol | 6.2.1.2, 6.2.1.3 | KMAKEL_13825 | -
fatty-acid--CoA ligase (Iso-C15:0) | ATP + CoA + fa3 => PPi + AMP + Iso-C15:0 CoA | cytosol | 6.2.1.2, 6.2.1.3 | KMAKEL_13825 | -
fatty-acid--CoA ligase (Iso-C16:0) | ATP + CoA + fa6 => PPi + AMP + Iso-C16:0 CoA | cytosol | 6.2.1.2, 6.2.1.3 | KMAKEL_13825 | -
fatty-acid--CoA ligase (Iso-C17:0) | ATP + CoA + fa11 => PPi + AMP + Iso-C17:0 CoA | cytosol | 6.2.1.2, 6.2.1.3 | KMAKEL_13825 | -
Icosanoyl-CoA hydrolase | H2O + Icosanoyl-CoA => 2 H+ + CoA + Arachidic acid | cytosol | 3.1.2.2 | - | -
Oleoyl-CoA hydrolase | H2O + Oleoyl-CoA => H+ + CoA + Oleate | cytosol | 3.1.2.2 | - | -
acyl coa transferase (c18:1(c9)) | ATP + CoA + Oleate => PPi + H+ + AMP + cis-octadec-9-enoyl-coa | cytosol | 6.2.1.2, 6.2.1.3 | KMAKEL_13825 | -
Linoleoyl-CoA hydrolase | H2O + Linoleoyl-CoA => 2 H+ + CoA + Linoleate | cytosol | 3.1.2.2 | - | -
rxn11713 | H2O + alpha-Linolenoyl-CoA => 2 H+ + CoA + Linolenate | cytosol | 3.1.2.2 | - | -
rxn11714 | H2O + (5Z,8Z,11Z,14Z,17Z)-Icosapentaenoyl-CoA => 2 H+ + CoA + Eicosapentaenoic acid | cytosol | 3.1.2.2 | - | -
rxn11715 | H2O + (4Z,7Z,10Z,13Z,16Z,19Z)-Docosahexaenoyl-CoA => 2 H+ + CoA + Docosahexaenoic acid | cytosol | 3.1.2.2 | - | -
rxn11716 | H2O + gamma-Linolenoyl-CoA => 2 H+ + CoA + Gamolenic acid | cytosol | 3.1.2.2 | - | -
rxn11717 | H2O + 8,11,14-Icosatrienoyl-CoA => 2 H+ + CoA + 8,11,14-Icosatrienoate | cytosol | 3.1.2.2 | - | -
rxn11718 | H2O + Arachidonyl-CoA => 2 H+ + CoA + Arachidonate | cytosol | 3.1.2.2 | - | -